KBase model GCF_002214645.1: Pyruvate metabolism
Organism: Diaphorobacter nitroreducens
9 reactions and 14 genes.
The model file names no subsystems; reactions are grouped by the subsystem or pathway that their identifiers have in BiGG, VMH, KEGG or MetaCyc, so a group may be only a fragment of its pathway.

- Phosphate + Oxaloacetate + H+ ⇌ H2O + CO2 + Phosphoenolpyruvate in the cytosol. phosphate:oxaloacetate carboxy-lyase (adding phosphate;phosphoenolpyruvate-forming) (EC 4.1.1.31), encoded by ppc.
- H2O + NAD + L-Lactaldehyde ⇌ NADH + 2 H+ + L-Lactate in the cytosol. (S)-lactaldehyde:NAD+ oxidoreductase (EC 1.2.1.-, 1.2.1.21, 1.2.1.22), encoded by BA022_RS09800.
- 2 Cytochrome c3+ + L-Lactate ⇌ Pyruvate + 2 H+ + 2 Cytochrome c2+ in the cytosol. (S)-Lactate:ferricytochrome-c 2-oxidoreductase (EC 1.1.2.3), encoded by BA022_RS00490 and BA022_RS18670 and BA022_RS12600.
- H2O + ATP + Pyruvate → Phosphate + AMP + Phosphoenolpyruvate + 3 H+ in the cytosol. ATP:pyruvate,water phosphotransferase (EC 2.7.9.2), encoded by BA022_RS15825 and ppsA.
- H2O + Acetylphosphate → Phosphate + Acetate + H+ in the cytosol. Acetyl phosphate phosphohydrolase (EC 3.6.1.7), encoded by BA022_RS15185.
- H2O + (R)-S-Lactoylglutathione → GSH + H+ + D-Lactate in the cytosol. (R)-S-Lactoylglutathione hydrolase (EC 3.1.2.6), encoded by gloB.
- (R)-S-Lactoylglutathione ⇌ GSH + 2-Oxopropanal in the cytosol. (R)-S-Lactoylglutathione methylglyoxal-lyase (isomerizing) (EC 4.4.1.5), encoded by gloA and BA022_RS07445.
- H2O + Acetyl-CoA + Glyoxalate → CoA + H+ + L-Malate in the cytosol. acetyl-CoA:glyoxylate C-acetyltransferase (thioester-hydrolysing, carboxymethyl-forming) (EC 2.3.3.9, 4.1.3.2), encoded by BA022_RS13595.
- NADP + L-Malate → NADPH + CO2 + Pyruvate in the cytosol. (S)-Malate:NADP+ oxidoreductase(oxaloacetate-decarboxylating) (EC 1.1.1.40), encoded by BA022_RS15410 and BA022_RS09865.

Genes: BA022_RS15825, ppsA, ppc, BA022_RS00490, BA022_RS18670, BA022_RS12600, BA022_RS09800, BA022_RS15185, BA022_RS15410, BA022_RS09865, gloB, BA022_RS13595, gloA, BA022_RS07445